Mycolic acid biosynthesis - Wolbachia endosymbiont of Cimex lectularius
KEGG pathway wcl00074
Organism: Wolbachia endosymbiont of Cimex lectularius (Prokaryotes > Bacteria > Alphaproteobacteria > Wolbachia)
Projected from a reference pathway through KEGG orthologs, so not all of it need apply to this organism.
Class: Metabolism > Lipid metabolism

Reactions:
Malonyl-CoA + Acyl-carrier protein => Malonyl-[acyl-carrier protein]. Malonyl-CoA + Acyl-carrier protein <=> CoA + Malonyl-[acyl-carrier protein] (R01626, EC 2.3.1.39). Catalysed by [acyl-carrier-protein] S-malonyltransferase: fabD (WCLE_011650).
Apo-[acyl-carrier protein] => Acyl-carrier protein. CoA + Apo-[acyl-carrier protein] <=> Adenosine 3',5'-bisphosphate + Acyl-carrier protein (R01625, EC 2.7.8.7). Catalysed by holo-[acyl-carrier protein] synthase: acpS (WCLE_012110).
